Valine, leucine, and isoleucine metabolism in an organism or community that the file does not name
Subsystem of GCF_000020425.1-checkpoint (canc1993/cheshire-gapfilling), a genome-scale metabolic model of an organism or community that the file does not name. It holds 16 reactions and 12 genes.
The model file names no subsystems; reactions are grouped by the subsystem or pathway that their identifiers have in BiGG, VMH, KEGG or MetaCyc, so a group may be only a fragment of its pathway.

1. Acetolactate synthase (ACLS), EC 2.2.1.6
   H+ + 2 Pyruvate → (S)-2-Acetolactate + CO2  (cytosol)
   Genes: G_WP_012576821_1 or WP_012576822.1 or (G_WP_012576821_1 and WP_012576822.1)

2. Ketol-acid reductoisomerase (2,3-dihydroxy-3-methylbutanoate) (KARA1), EC 1.1.1.86
   (R)-2,3-Dihydroxy-3-methylbutanoate + NADP+ ⇌ (S)-2-Acetolactate + H+ + NADPH  (cytosol)
   Genes: G_WP_012576581_1 or WP_012576586.1

3. Dihydroxy-acid dehydratase (2,3-dihydroxy-3-methylbutanoate) (DHAD1), EC 4.2.1.9
   (R)-2,3-Dihydroxy-3-methylbutanoate → 3-Methyl-2-oxobutanoate + H2O  (cytosol)
   Genes: WP_012578399.1

4. 2-isopropylmalate synthase (IPPS), EC 2.3.3.13
   3-Methyl-2-oxobutanoate + Acetyl-CoA + H2O → 3-Carboxy-3-hydroxy-4-methylpentanoate + CoA + H+  (cytosol)
   Genes: WP_077323718.1

5. 2-isopropylmalate hydratase (IPPMIb), EC 4.2.1.33
   2-Isopropylmaleate + H2O ⇌ 3-Carboxy-3-hydroxy-4-methylpentanoate  (cytosol)
   Genes: G_WP_012578552_1 or WP_012578553.1 or (G_WP_012578552_1 and WP_012578553.1)

6. Valine transaminase (VALTA), EC 2.6.1.6
   2-Oxoglutarate + L-Valine ⇌ 3-Methyl-2-oxobutanoate + L-Glutamate  (cytosol)
   Genes: G_WP_012576807_1 or WP_012577891.1

7. Isoleucine transaminase (ILETA), EC 2.6.1.42
   2-Oxoglutarate + L-Isoleucine ⇌ (S)-3-Methyl-2-oxopentanoate + L-Glutamate  (cytosol)
   Genes: G_WP_012576807_1 or WP_012577891.1

8. Leucine transaminase (LEUTA), EC 2.6.1.67
   2-Oxoglutarate + L-Leucine ⇌ 4-Methyl-2-oxopentanoate + L-Glutamate  (cytosol)
   Genes: G_WP_012576807_1 or WP_012577891.1

9. L leucine dehydrogenase (LLEUDr), EC 1.4.1.9
   H2O + L-Leucine + NAD+ ⇌ 4-Methyl-2-oxopentanoate + H+ + NADH + Ammonium  (cytosol)

10. 3-isopropylmalate dehydrogenase (IPMD), EC 1.1.1.85
   3-Carboxy-2-hydroxy-4-methylpentanoate + NAD+ → 3-Carboxy-4-methyl-2-oxopentanoate + H+ + NADH  (cytosol)
   Genes: WP_012578339.1

11. 2-Oxo-4-methyl-3-carboxypentanoate decarboxylation (OMCDC), EC 1.1.1.85
   3-Carboxy-4-methyl-2-oxopentanoate + H+ → 4-Methyl-2-oxopentanoate + CO2  (cytosol)
   Genes: none (spontaneous)

12. 3-isopropylmalate dehydratase (IPPMIa), EC 4.2.1.33
   3-Carboxy-2-hydroxy-4-methylpentanoate ⇌ 2-Isopropylmaleate + H2O  (cytosol)
   Genes: G_WP_012578552_1 or WP_012578553.1 or (G_WP_012578552_1 and WP_012578553.1)

13. L-threonine deaminase (THRD_L), EC 4.3.1.19
   L-Threonine → 2-Oxobutanoate + Ammonium  (cytosol)
   Genes: WP_008783028.1

14. 2-aceto-2-hydroxybutanoate synthase (ACHBS), EC 2.2.1.6
   2-Oxobutanoate + H+ + Pyruvate → (S)-2-Aceto-2-hydroxybutanoate + CO2  (cytosol)
   Genes: G_WP_012576821_1 or WP_012576822.1 or (G_WP_012576821_1 and WP_012576822.1)

15. Ketol-acid reductoisomerase (2-Acetolactate) (KARA2), EC 1.1.1.86
   (S)-2-Aceto-2-hydroxybutanoate + H+ + NADPH ⇌ (R)-2,3-Dihydroxy-3-methylpentanoate + NADP+  (cytosol)
   Genes: G_WP_012576581_1 or WP_012576586.1

16. Dihydroxy-acid dehydratase (2,3-dihydroxy-3-methylpentanoate) (DHAD2), EC 4.2.1.9
   (R)-2,3-Dihydroxy-3-methylpentanoate → (S)-3-Methyl-2-oxopentanoate + H2O  (cytosol)
   Genes: WP_012578399.1

Genes: G_WP_012576821_1, WP_012576822.1, WP_012578399.1, G_WP_012576807_1, WP_012577891.1, WP_012578339.1, G_WP_012578552_1, WP_012578553.1, WP_077323718.1, G_WP_012576581_1, WP_012576586.1, WP_008783028.1